Galactose metabolism in Salmonella enterica subsp enterica serovar Newport str CVM 35202
Subsystem of AGORA2 Salmonella enterica subsp enterica serovar Newport str CVM 35202, a genome-scale metabolic model of Salmonella enterica subsp enterica serovar Newport str CVM 35202, version 2.01. It holds 12 reactions and 19 genes.

- 6-Phospho-D-galactose ⇌ D-Tagatose 6-phosphate in the cytosol. galactose-6-phosphate isomerase (EC 5.3.1.26), encoded by SEEN202_RS28220 or WP_000151687.1. MetaNetX MNXR55526.
- Galactitol 1-phosphate + Nicotinamide adenine dinucleotide ⇌ proton + Nicotinamide adenine dinucleotide - reduced + D-Tagatose 6-phosphate in the cytosol. Galactitol-1-phosphate dehydrogenase (EC 1.1.1.251), encoded by (WP_000844173.1 or SEEN202_RS33285) or (SEEN202_RS33285 or WP_000844173.1). MetaNetX MNXR2713.
- D-Galactonate → 2-Dehydro-3-deoxy-D-galactonate + Water in the cytosol. galactonate dehydratase (EC 4.2.1.6), encoded by SEEN202_RS43870 or SEEN202_RS43870. MetaNetX MNXR2500.
- 2-Dehydro-3-deoxy-D-galactonate + ATP → 2-Dehydro-3-deoxy-D-galactonate 6-phosphate + ADP + proton in the cytosol. 2-dehydro-3-deoxygalactonokinase (EC 2.7.1.58), encoded by SEEN202_RS43860. MetaNetX MNXR33792.
- 2-Dehydro-3-deoxy-D-galactonate 6-phosphate ⇌ Glyceraldehyde 3-phosphate + Pyruvate in the cytosol. 2-dehydro-3-deoxy-6-phosphogalactonate aldolase (EC 4.1.2.21), encoded by SEEN202_RS43865 or SEEN202_RS32815. MetaNetX MNXR55208.
- ATP + D-Galactose → ADP + D-galactopyranose 1-phosphate + proton in the cytosol. Galactokinase (EC 2.7.1.6), encoded by WP_001049370.1 or SEEN202_RS48390. MetaNetX MNXR32659.
- D-galactopyranose 1-phosphate + proton + UTP ⇌ Diphosphate + UDP-D-galactose(2-) in the cytosol. Galactose-1-Phosphate Uridylyltransferase (EC 2.7.7.10, 2.7.7.64), encoded by SEEN202_RS48395 or WP_000187475.1. Rhea 14212; KEGG R00502; MetaNetX MNXR100014.
- UDPglucose ⇌ UDP-D-galactose(2-) in the cytosol. UDPglucose 4-Epimerase (EC 5.1.3.2), encoded by SEEN202_RS48400 or WP_001265465.1. KEGG R00291; MetaNetX MNXR105057.
- D-galactopyranose 1-phosphate + UDPglucose ⇌ D-Glucose 1-phosphate + UDP-D-galactose(2-) in the cytosol. UDPglucose-Hexose-1-Phosphate Uridylyltransferase (EC 2.7.7.12), no gene assigned. KEGG R00955; MetaNetX MNXR105090.
- D-Glucose 1-phosphate + proton + UTP ⇌ Diphosphate + UDPglucose in the cytosol. UTP-Glucose-1-Phosphate Uridylyltransferase (EC 2.7.7.9), encoded by SEEN202_RS40165 or WP_000729450.1 or WP_000981469.1 or SEEN202_RS30265. MetaNetX MNXR69105.
- Galactitol 1-phosphate + Nicotinamide adenine dinucleotide ⇌ L-Tagatose 6-phosphate + Nicotinamide adenine dinucleotide - reduced in the cytosol. galactitol-1-phosphate:NAD+ oxidoreductase, encoded by SEEN202_RS33285 or WP_000844173.1.
- 1,4-Lactone + Water ⇌ 4-Hydroxyacid + proton in the cytosol. 1,4-Lactone hydroxyacylhydrolase, encoded by WP_000560527.1.